De Novo Triacylglycerol Biosynthesis TG(18:1(9Z)/18:3(9Z,12Z,15Z)/20:4(5Z,8Z,11Z,14Z)) (SMP0022471, PW023346)

Organism: Homo sapiens
Category: Metabolic

Description
A triglyceride (TG, triacylglycerol, TAG, or triacylglyceride) is an ester derived from glycerol and three fatty acids. Triglycerides are the main constituents of body fat in humans and other animals, as well as vegetable fat. They are also present in the blood to enable the bidirectional transference of adipose fat and blood glucose from the liver, and are a major component of human skin oils. (Wikipedia) De novo biosynthesis of triglycerides is also known as the phosphatidic acid pathway, and it is mainly associated with the liver and adipose tissue. All membrane-localized enzymes are coloured dark green in the image. First, dihydroxyacetone phosphate (or glycerone phosphate) from glycolysis is used by the cytosolic enzyme glycerol-3-phosphate dehydrogenase [NAD(+)] to synthesize sn-glycerol 3-phosphate. Second, the mitochondrial outer membrane enzyme glycerol-3-phosphate acyltransferase esterifies an acyl-group to the sn-1 position of sn-glycerol 3-phosphate to form 1-acyl-sn-glycerol 3-phosphate (lysophosphatidic acid or LPA). The next three steps are localized to the endoplasmic reticulum membrane. The enzyme 1-acyl-sn-glycerol-3-phosphate acyltransferase converts LPA into phosphatidic acid (1,2-diacyl-sn-glycerol 3-phosphate) by esterifying an acyl-group to the sn-2 position of the glycerol backbone. Next, magnesium-dependent phosphatidate phosphatase catalyzes the conversion of phosphatidic acid into diacylglycerol. Last, the enzyme diacylglycerol O-acyltransferase synthesizes triacylglycerol from diacylglycerol and a fatty acyl-CoA.

Proteins
Glycerol-3-phosphate acyltransferase 1, mitochondrial (GPAM, Q9HCL2); Glycerol-3-phosphate dehydrogenase [NAD(+)], cytoplasmic (GPD1, P21695); 1-acyl-sn-glycerol-3-phosphate acyltransferase alpha (AGPAT1, Q99943); Diacylglycerol O-acyltransferase 1 (DGAT1, O75907); Phosphatidate phosphatase LPIN1 (LPIN1, Q14693)

Metabolites
Arachidonyl-CoA; Coenzyme A; DG(18:1(9Z)/18:3(9Z,12Z,15Z)/0:0); Dihydroxyacetone phosphate; Glycerol 3-phosphate; Hydrogen Ion; LPA(18:1(9Z)/0:0); NAD; NADH; Oleoyl-CoA; PA(18:1(9Z)/18:3(9Z,12Z,15Z)); Phosphate; TG(18:1(9Z)/18:3(9Z,12Z,15Z)/20:4(5Z,8Z,11Z,14Z)); Water; alpha-Linolenoyl-CoA

Steps
1. NADH + Dihydroxyacetone phosphate + Hydrogen Ion => NAD + Glycerol 3-phosphate; catalyst: Glycerol-3-phosphate dehydrogenase [NAD(+)], cytoplasmic (GPD1)
2. Oleoyl-CoA + Glycerol 3-phosphate => Coenzyme A + LPA(18:1(9Z)/0:0); catalyst: Glycerol-3-phosphate acyltransferase 1, mitochondrial (GPAM)
3. LPA(18:1(9Z)/0:0) + alpha-Linolenoyl-CoA => Coenzyme A + PA(18:1(9Z)/18:3(9Z,12Z,15Z)); catalyst: 1-acyl-sn-glycerol-3-phosphate acyltransferase alpha (AGPAT1)
4. Water + PA(18:1(9Z)/18:3(9Z,12Z,15Z)) => DG(18:1(9Z)/18:3(9Z,12Z,15Z)/0:0) + Phosphate; catalyst: Phosphatidate phosphatase LPIN1 (LPIN1)
5. Arachidonyl-CoA + DG(18:1(9Z)/18:3(9Z,12Z,15Z)/0:0) => Coenzyme A + TG(18:1(9Z)/18:3(9Z,12Z,15Z)/20:4(5Z,8Z,11Z,14Z)); catalyst: Diacylglycerol O-acyltransferase 1 (DGAT1)

Linked pathways
Glycolysis via Dihydroxyacetone phosphate

References
PMID 18238778, PMID 21873652, PMID 16214399, PMID 8944226, PMID 24549054, PMID 7772607, PMID 14702039, PMID 17974005